beta-Alanine metabolism in Escherichia coli (strain ATCC 55124 / KO11)
Subsystem of Path2Models BMID000000141052, a genome-scale metabolic model of Escherichia coli (strain ATCC 55124 / KO11). It holds 11 reactions and 20 genes.
The model assigns no subsystems; reactions are grouped by the KEGG pathway of their KEGG reaction, so a group may be only a fragment of its pathway. Arrows are two-way because the pipeline did not curate directions.

1. 4-aminobutanal:NAD+ 1-oxidoreductase (MNXR337_i), EC 1.2.1.-, 1.2.1.19, 1.2.1.3
   H2O + 4-ammoniobutanal + NAD(+) <=> 2 H(+) + NADH(2-) + 4-aminobutanoate  (intracellular)
   Genes: EKO11_2375 or MetaCyc_GI1Q_2419_MONOMER

2. S-adenosylmethioninamine:spermidine 3-aminopropyltransferase (MNXR4895_i), EC 2.5.1.16, 2.5.1.22
   H(+) + 5'-S-methyl-5'-thioadenosine + spermine(4+) <=> spermidine(3+) + S-adenosylmethioninaminium  (intracellular)
   Genes: EKO11_3795

3. 3-Hydroxypropionyl-CoA hydro-lyase (MNXR4458_i), EC 4.2.1.116, 4.2.1.17
   H2O + acryloyl-CoA(4-) <=> 3-hydroxypropanoyl-CoA(4-)  (intracellular)
   Genes: EKO11_1425 or EKO11_2420 or EKO11_4513

4. beta-alanine:2-oxoglutarate aminotransferase (MNXR32735_i), EC 2.6.1.19, 2.6.1.55
   3-oxopropanoate + L-glutamate <=> beta-alanine zwitterion + 2-oxoglutarate  (intracellular)
   Genes: EKO11_1109 or EKO11_2548 or MetaCyc_GI1Q_1130_MONOMER or MetaCyc_GI1Q_2594_MONOMER

5. (R)-Pantoate:beta-alanine ligase (AMP-forming) (MNXR4088_i), EC 6.3.2.1
   H(+) + diphosphate(3-) + AMP + (R)-pantothenate <=> beta-alanine zwitterion + ATP + (R)-pantoate  (intracellular)
   Genes: EKO11_3783 or MetaCyc_GI1Q_3858_MONOMER

6. L-aspartate 1-carboxy-lyase (beta-alanine-forming) (MNXR855_i), EC 4.1.1.11, 4.1.1.15
   H(+) + L-aspartate(1-) <=> CO(2) + beta-alanine zwitterion  (intracellular)
   Genes: EKO11_0222 or EKO11_2326 or EKO11_3785 or MetaCyc_GI1Q_3860_MONOMER

7. L-Alanine:3-oxopropanoate aminotransferase (MNXR738_i), EC 2.6.1.18
   3-oxopropanoate + L-alanine zwitterion <=> beta-alanine zwitterion + pyruvate  (intracellular)
   Genes: EKO11_1109 or EKO11_2548

8. N-Carbamoyl-beta-alanine amidohydrolase (MNXR5290_i), EC 3.5.1.6
   2 H(+) + H2O + N-carbamoyl-beta-alaninate <=> CO(2) + beta-alanine zwitterion + NH4(+)  (intracellular)

9. primary-amine oxidase (MNXR17_i), EC 1.4.3.21, 1.4.3.22, 1.4.3.6
   H2O + propane-1,3-diamine + dioxygen <=> NH4(+) + hydrogen peroxide + 3-ammoniopropanal  (intracellular)
   Genes: EKO11_2427

10. 5,6-Dihydrouracil:NADP+ oxidoreductase (MNXR1810_i), EC 1.3.1.1, 1.3.1.2
   H(+) + uracil + NADPH <=> NADP(+) + 5,6-dihydrouracil  (intracellular)
   Genes: MetaCyc_GI1Q_1641_MONOMER

11. 5,6-Dihydrouracil amidohydrolase (MNXR1580_i), EC 3.5.2.2
   H2O + 5,6-dihydrouracil <=> H(+) + N-carbamoyl-beta-alaninate  (intracellular)
   Genes: EKO11_0858 or MetaCyc_GI1Q_874_MONOMER